# Cardiolipin Biosynthesis CL(a-13:0/16:0/i-24:0/a-25:0) (SMP0314601)

Organism: Mus musculus
Category: Metabolite Pathway / Metabolic

## Summary
Cardiolipin (CL) is an important component of the inner mitochondrial membrane where it constitutes about 20% of the total lipid composition. It is essential for the optimal function of numerous enzymes that are involved in mitochondrial energy metabolism (Wikipedia). Cardiolipin biosynthesis occurs mainly in the mitochondria, but there also exists an alternative synthesis route for CDP-diacylglycerol that takes place in the endoplasmic reticulum. This second route may supplement this pathway. All membrane-localized enzymes are coloured dark green in the image. First, dihydroxyacetone phosphate (or glycerone phosphate) from glycolysis is used by the cytosolic enzyme glycerol-3-phosphate dehydrogenase [NAD(+)] to synthesize sn-glycerol 3-phosphate. Second, the mitochondrial outer membrane enzyme glycerol-3-phosphate acyltransferase esterifies an acyl-group to the sn-1 position of sn-glycerol 3-phosphate to form 1-acyl-sn-glycerol 3-phosphate (lysophosphatidic acid or LPA). Third, the enzyme 1-acyl-sn-glycerol-3-phosphate acyltransferase converts LPA into phosphatidic acid (PA or 1,2-diacyl-sn-glycerol 3-phosphate) by esterifying an acyl-group to the sn-2 position of the glycerol backbone. PA is then transferred to the inner mitochondrial membrane to continue cardiolipin synthesis. Fourth, magnesium-dependent phosphatidate cytidylyltransferase catalyzes the conversion of PA into CDP-diacylglycerol. Fifth, CDP-diacylglycerol--glycerol-3-phosphate 3-phosphatidyltransferase synthesizes phosphatidylglycerophosphate (PGP). Sixth, phosphatidylglycerophosphatase and protein-tyrosine phosphatase dephosphorylates PGP to form phosphatidylglycerol (PG). Last, cardiolipin synthase catalyzes the synthesis of cardiolipin by transferring a phosphatidyl group from a second CDP-diacylglycerol to PG. It requires a divalent metal cation cofactor.

## Reactions among these elements
1. Dihydroxyacetone phosphate + NADH => Glycerol 3-phosphate + NAD; catalysed by Glycerol-3-phosphate dehydrogenase [NAD(+)], cytoplasmic (Gpd1)
2. Anteisotridecanoyl-CoA + Glycerol 3-phosphate => Coenzyme A + LysoPA(a-13:0/0:0); catalysed by Glycerol-3-phosphate acyltransferase

## Proteins
Glycerol-3-phosphate dehydrogenase [NAD(+)], cytoplasmic (Gpd1, P13707); Glycerol-3-phosphate dehydrogenase [NAD(+)], cytoplasmic (Gpd1, Q5DTS5); 1-Acyl-sn-glycerol-3-phosphate acyltransferase epsilon (Agpat5, Q9D1E8); 1-acyl-sn-glycerol-3-phosphate acyltransferase epsilon (Agpat5, Q8CGN6); Phosphatidate cytidylyltransferase 2 (Cds2, Q99L43); Phosphatidate cytidylyltransferase 2 (Cds2, Q6NSU1); CDP-diacylglycerol--glycerol-3-phosphate 3-phosphatidyltransferase, mitochondrial (Pgs1, Q8BHF7); CDP-diacylglycerol--glycerol-3-phosphate 3-phosphatidyltransferase, mitochondrial (Pgs1, Q8R4R7); Phosphatidylglycerophosphatase and protein-tyrosine phosphatase 1 (Ptpmt1, Q66GT5); Phosphatidylglycerophosphatase and protein-tyrosine phosphatase 1 (Ptpmt1, Q9D622); Glycerol-3-phosphate acyltransferase; Cardiolipin synthase

## Genes in the diagram
Gpam, Crls1

## Metabolites
Anteisotridecanoyl-CoA; CDP-DG(i-24:0/a-25:0); Coenzyme A; Cytidine monophosphate; Cytidine triphosphate; Dihydroxyacetone phosphate; Glycerol 3-phosphate; Hydrogen Ion; LysoPA(a-13:0/0:0); NAD; NADH; PG(16:0/16:0); Phosphate; Pyrophosphate; Water

## References
PMID 3027100, PMID 3755721, PMID 3015943, PMID 1721057, PMID 16682971, PMID 16141072